One subsystem of Gut microbiome atlas model msp_1523, a genome-scale metabolic model of Desulfovibrio sp. Dsv1 (metagenomic species pangenome msp_1523): 8 reactions.
The model file names no subsystems; reactions are grouped by the subsystem or pathway that their identifiers have in BiGG, VMH, KEGG or MetaCyc, so a group may be only a fragment of its pathway.

1. D-Ribose 1,5-phosphomutase, EC 5.4.2.2, 5.4.2.7
   Ribose 1-phosphate <-> ribose-5-phosphate  (cytosol)

2. ATP:D-ribose-5-phosphate pyrophosphotransferase, EC 2.7.6.1
   ATP + ribose-5-phosphate -> AMP + PRPP  (cytosol)

3. D-Ribose-5-phosphate ketol-isomerase, EC 5.3.1.6
   ribose-5-phosphate <-> D-Ribulose5-phosphate  (cytosol)

4. D-Ribulose-5-phosphate 3-epimerase, EC 5.1.3.1
   D-Ribulose5-phosphate <-> D-Xylulose5-phosphate  (cytosol)

5. Sedoheptulose-7-phosphate:D-glyceraldehyde-3-phosphate, EC 2.2.1.1
   Glyceraldehyde3-phosphate + Sedoheptulose7-phosphate -> ribose-5-phosphate + D-Xylulose5-phosphate  (cytosol)

6. beta-D-Glucose-6-phosphate:NADP+ 1-oxoreductase, EC 1.1.1.49
   NADP + beta-D-Glucose 6-phosphate <-> NADPH + H+ + 6-phospho-D-glucono-1-5-lactone  (cytosol)

7. 6-Phospho-D-glucono-1,5-lactone lactonohydrolase, EC 3.1.1.31
   H2O + 6-phospho-D-glucono-1-5-lactone -> H+ + 6-Phospho-D-gluconate  (cytosol)

8. glyceraldehyde ferredoxin oxidoreductase, EC 1.2.7.5
   H2O + D-Glyceraldehyde + Oxidizedferredoxin <-> H+ + Glycerate + Reducedferredoxin  (cytosol)

Subsystem: Pentose phosphate pathway